One subsystem of DrugDeletion (sysbiolux/ISB705MetabolicNetworkModeling), a genome-scale metabolic model of Homo sapiens: 3 reactions and 26 genes.

1. Quinine 3-Monooxygenase, EC 1.14.13.67
   Oxygen + H+ + NADPH + Estradiol => H2O + NADP+ + 4-Hydroxyestradiol  (cytosol)
   Evidence: PMID 1449532, 9380738

2. Unspecific Monooxygenase, EC 1.14.14.1
   Oxygen + H+ + NADPH + Estrone => H2O + NADP+ + 16Alpha-Hydroxyestrone  (cytosol)
   Evidence: PMID 10337002, 12038704

3. Unspecific Monooxygenase, EC 1.14.14.1
   Oxygen + H+ + NADPH + Estrone => H2O + NADP+ + 16Alpha-Hydroxyestrone  (endoplasmic reticulum)
   Genes: CYP1A1 or CYP1A2 or CYP2E1 or CYP3A4 or CYP2C8 or CYP2D6 or CYP2A6 or CYP19A1 or CYP2C9 or CYP4B1 or CYP2B6 or CYP3A5 or CYP2A7 or CYP3A7 or CYP2F1 or CYP2C18 or CYP2J2 or CYP4F8 or CYP1B1 or CYP2A13 or CYP4Z1 or CYP4X1 or CYP2S1 or CYP3A43 or CYP4F11 or CYP4F12
   Evidence: PMID 10337002, 12038704

Subsystem: Androgen and estrogen synthesis and metabolism